D-Glutamine and D-glutamate metabolism in an organism or community that the file does not name
Subsystem of BF_LR (itsamit/BovineGut), a genome-scale metabolic model of an organism or community that the file does not name. It holds 7 reactions and 5 genes.
The model file names no subsystems; reactions are grouped by the subsystem or pathway that their identifiers have in BiGG, VMH, KEGG or MetaCyc, so a group may be only a fragment of its pathway.

reaction | equation | compartment | EC | gene rule | PMID
glutamate racemase | L-Glutamate <-> D-Glutamate | c0bf | 5.1.1.3 | fig|6666666.1032887.peg.3229 or fig|6666666.1032887.peg.3865 | -
D glutamate hydro lyase cyclizing 5 oxo D proline forming | D-Glutamate <-> 5-Oxo-D-proline + H2O | c0bf | 4.2.1.48 | fig|6666666.1032887.peg.957 | -
UDP-N-acetylmuramoyl-L-alanine:D-glutamate ligase(ADP-forming) | ATP + UDP-N-acetylmuramoyl-L-alanine + D-Glutamate -> Phosphate + H+ + UDP-N-acetylmuramoyl-L-alanyl-D-glutamate + ADP | c0bf | 6.3.2.9 | unknown gene | -
UDP-N-acetylmuramate:L-alanine ligase (ADP-forming) | UDP-MurNAc + ATP + L-Alanine -> UDP-N-acetylmuramoyl-L-alanine + ADP + Phosphate + H+ | c0bf | 6.3.2.8 | unknown gene | -
glutamate racemase | L-Glutamate <-> D-Glutamate | c0lr | 5.1.1.3 | fig|6666666.1104740.peg.1320 or fig|6666666.1104740.peg.315 | -
UDP-N-acetylmuramoyl-L-alanine:D-glutamate ligase(ADP-forming) | D-Glutamate + ATP + UDP-N-acetylmuramoyl-L-alanine -> ADP + H+ + Phosphate + UDP-N-acetylmuramoyl-L-alanyl-D-glutamate | c0lr | 6.3.2.9 | unknown gene | -
UDP-N-acetylmuramate:L-alanine ligase (ADP-forming) | UDP-MurNAc + L-Alanine + ATP -> UDP-N-acetylmuramoyl-L-alanine + Phosphate + H+ + ADP | c0lr | 6.3.2.8 | unknown gene | -

Genes: fig|6666666.1032887.peg.957, fig|6666666.1032887.peg.3229, fig|6666666.1032887.peg.3865, fig|6666666.1104740.peg.1320, fig|6666666.1104740.peg.315